60133.73 (emmamglass/ProbioticsAndWomensHealth): Amino sugar and nucleotide sugar metabolism
Organism: Prevotella pallens
8 reactions and 11 genes.
The model file names no subsystems; reactions are grouped by the subsystem or pathway that their identifiers have in BiGG, VMH, KEGG or MetaCyc, so a group may be only a fragment of its pathway.
The model names genes by KEGG entries, such as dal:Dalk_0626. These are probably homologs, not this organism's own genes.

1. Udp-N-Acetylglucosamine Hydro-Lyase (Inverting; Udp-2-Acetamido-2,6-Dideoxy-Beta-L-Arabino-Hexos-4-Ulose-Forming), EC 4.2.1.115
   UDP-N-acetylglucosamine → UDP-2-acetamido-2,6-dideoxy-beta-L-arabino-4-hexulose + H2O  (cytosol)
   Genes: dal:Dalk_0626 or pyg:AWM70_14020

2. UDP-N-acetyl-D-glucosamine 2-epimerase, EC 5.1.3.14
   UDP-N-acetylglucosamine ⇌ UDP-N-acetyl-D-mannosamine  (cytosol)
   Genes: pit:PIN17_A1844 or pfus:ADJ77_10485

3. Phosphoenolpyruvate:Udp-N-Acetyl-D-Glucosamine 1-Carboxyvinyl-Transferase, EC 2.5.1.7
   UDP-N-acetylglucosamine + Phosphoenolpyruvate → UDP-N-acetylglucosamine enolpyruvate + Phosphate  (cytosol)
   Genes: pit:PIN17_A0146

4. UDP-N-acetylmuramate:NADP+ oxidoreductase, EC 1.1.1.158, 1.3.1.98
   NADP + UDP-MurNAc ⇌ NADPH + H+ + UDP-N-acetylglucosamine enolpyruvate  (cytosol)
   Genes: pit:PIN17_0323

5. UDP-N-acetylmuramate:NADP+ oxidoreductase, EC 1.1.1.158, 1.3.1.98
   UDP-MurNAc + NAD ⇌ NADH + H+ + UDP-N-acetylglucosamine enolpyruvate  (cytosol)
   Genes: pit:PIN17_0323

6. chitobiose N-acetylglucosaminohydrolase, EC 3.2.1.52
   Chitobiose + H2O ⇌ 2 N-Acetyl-beta-D-glucosamine  (cytosol)
   Genes: pth:PTH_2281 or pro:HMPREF0669_01192 or gdj:Gdia_1396

7. Atp:D-Glucosamine 6-Phosphotransferase, EC 2.7.1.1, 2.7.1.8
   GLUM + ATP ⇌ ADP + H+ + D-Glucosamine phosphate  (cytosol)
   Genes: pit:PIN17_A1814

8. Udp-4-Deoxy-4-Formamido-L-Arabinose:Undecaprenyl-Phosphate 4-Deoxy-4-Formamido-L-Arabinosyltransferase, EC 2.4.2.-, 2.7.8.30
   UDP-L-Ara4FN + H+ + Undecaprenylphosphate ⇌ Undecaprenyl phosphate alpha-L-Ara4FN + UDP  (cytosol)
   Genes: dao:Desac_2864